One subsystem of AGORA2 Blautia nov ERR2221270, a genome-scale metabolic model of Blautia nov ERR2221270, version 2.01: 10 reactions and 11 genes.

1. 3,4-Dihydroxy-2-butanone-4-phosphate synthase, EC 4.1.99.12
   D-ribulose 5-phosphate(2-) => 3,4-dihydroxy-2-butanone 4-phosphate + Formate + H+  (cytosol)
   Genes: ERR2221270.contigs.RAST.CDS.117 and ERR2221270.contigs.RAST.CDS.117

2. riboflavin synthase, EC 2.5.1.9
   4-(1-D-Ribitylamino)-5-aminouracil + 3,4-dihydroxy-2-butanone 4-phosphate => 6,7-Dimethyl-8-(1-D-ribityl)lumazine + 2 H2O + phosphate  (cytosol)
   Genes: ERR2221270.contigs.RAST.CDS.118

3. riboflavin synthase, EC 2.5.1.9
   2 6,7-Dimethyl-8-(1-D-ribityl)lumazine => 4-(1-D-Ribitylamino)-5-aminouracil + Riboflavin  (cytosol)
   Genes: ERR2221270.contigs.RAST.CDS.116

4. Riboflavin Kinase, EC 2.7.1.26
   ATP + Riboflavin => ADP + FMN + H+  (cytosol)
   Genes: ERR2221270.contigs.RAST.CDS.2046 and ERR2221270.contigs.RAST.CDS.2046

5. FMN Adenylyltransferase, EC 2.7.7.2
   ATP + FMN + H+ => FAD + Diphosphate  (cytosol)
   Genes: ERR2221270.contigs.RAST.CDS.2046 and ERR2221270.contigs.RAST.CDS.2046

6. GTP cyclohydrolase II, EC 3.5.4.25
   GTP + 3 H2O => 2,5-Diamino-6-hydroxy-4-(5-phosphoribosylamino)-pyrimidine + Formate + 2 H+ + Diphosphate  (cytosol)
   Genes: ERR2221270.contigs.RAST.CDS.117

7. diaminohydroxyphosphoribosylaminopyrimidine deaminase, EC 3.5.4.26
   2,5-Diamino-6-hydroxy-4-(5-phosphoribosylamino)-pyrimidine + H2O + H+ => 5-Amino-6-(5-phosphoribosylamino)uracil + Ammonium  (cytosol)
   Genes: ERR2221270.contigs.RAST.CDS.115 and ERR2221270.contigs.RAST.CDS.115

8. 5-amino-6-(5-phosphoribosylamino)uracil reductase, EC 1.1.1.193
   5-Amino-6-(5-phosphoribosylamino)uracil + H+ + NADPH => 5-Amino-6-(5-phosphoribitylamino)uracil + NADP+  (cytosol)
   Genes: ERR2221270.contigs.RAST.CDS.115

9. GTP diphosphokinase, EC 2.7.6.5
   ATP + GTP => AMP + Guanosine 3-diphosphate 5-triphosphate + H+  (cytosol)
   Genes: ERR2221270.contigs.RAST.CDS.2227 or (ERR2221270.contigs.RAST.CDS.1549 or ERR2221270.contigs.RAST.CDS.3276)

10. 5-Nucleotidase (dTMP), EC 3.1.3.35, 3.1.3.5, 3.1.3.89
   H2O + NMN => phosphate + N-Ribosylnicotinamide  (cytosol)
   Genes: ERR2221270.contigs.RAST.CDS.2569 or ERR2221270.contigs.RAST.CDS.2819 or ERR2221270.contigs.RAST.CDS.2818

Genes: ERR2221270.contigs.RAST.CDS.115, ERR2221270.contigs.RAST.CDS.117, ERR2221270.contigs.RAST.CDS.2046, ERR2221270.contigs.RAST.CDS.2227, ERR2221270.contigs.RAST.CDS.1549, ERR2221270.contigs.RAST.CDS.3276, ERR2221270.contigs.RAST.CDS.2569, ERR2221270.contigs.RAST.CDS.2819, ERR2221270.contigs.RAST.CDS.2818, ERR2221270.contigs.RAST.CDS.118, ERR2221270.contigs.RAST.CDS.116

Subsystem: Vitamin B2 metabolism